One subsystem of 1950516.0 (lanl/friendlyNets), a genome-scale metabolic model of Bacteroidales bacterium UBA3764: 16 reactions and 7 genes.
The model file names no subsystems; reactions are grouped by the subsystem or pathway that their identifiers have in BiGG, VMH, KEGG or MetaCyc, so a group may be only a fragment of its pathway.

reaction | equation | compartment | EC | gene rule | PMID
(R)-Mevalonate:NADP+ oxidoreductase (CoA acylating) | 2 NADPH + 2 H+ + HMG-CoA -> Mevalonic acid + 2 NADP + CoA | cytosol | 1.1.1.34 | MDA3822114.1 | -
ATP:(R)-5-diphosphomevalonate carboxy-lyase (adding ATP; isopentenyl-diphosphate-forming) | 5-diphosphomevalonate + ATP -> ADP + Phosphate + CO2 + Isopentenyldiphosphate | cytosol | 4.1.1.33 | MDA3822112.1 | -
trans,trans-Farnesyl-diphosphate:isopentenyl-diphosphate farnesyltranstransferase | Isopentenyldiphosphate + Farnesyldiphosphate -> Geranylgeranyl diphosphate + PPi + H+ | cytosol | 2.5.1.29 | MDA3824179.1 | -
Isopentenyl-diphosphate delta3-delta2-isomerase | Isopentenyldiphosphate -> DMAPP | cytosol | 5.3.3.2 | - | -
Dimethylallyl-diphosphate:isopentenyl-diphosphate | Isopentenyldiphosphate + DMAPP -> Geranyldiphosphate + PPi + H+ | cytosol | 2.5.1.1 | - | -
Geranyl-diphosphate:isopentenyl-diphosphate geranyltrans-transferase | Isopentenyldiphosphate + Geranyldiphosphate -> PPi + H+ + Farnesyldiphosphate | cytosol | 2.5.1.10 | - | -
(2E,6E)-farnesyl-diphosphate:isopentenyl-diphosphate farnesyltranstransferase (adding 4 isopentenyl units) | 4 Isopentenyldiphosphate + Farnesyldiphosphate -> 4 PPi + 4 H+ + all-trans-Heptaprenyl diphosphate | cytosol | 2.5.1.30 | - | -
(2E,6E)-farnesyl-diphosphate:isopentenyl-diphosphate cistransferase (adding 8 isopentenyl units) | 7 Isopentenyldiphosphate + trans,trans,cis-Geranylgeranyl diphosphate -> 7 PPi + 7 H+ + Bactoprenyl diphosphate | cytosol | 2.5.1.31 | - | -
1-Deoxy-D-xylulose-5-phosphate isomeroreductase | NADPH + H+ + 1-deoxy-D-xylulose5-phosphate -> NADP + 2-C-methyl-D-erythritol4-phosphate | cytosol | 1.1.1.267 | - | -
CTP: 2-C-Methyl-D-erythritol 4-phosphate cytidylyltransferase | 2-C-methyl-D-erythritol4-phosphate + CTP -> PPi + 4--cytidine5-diphospho-2-C-methyl-D-erythritol | cytosol | 2.7.7.60 | MDA3821075.1 | -
ATP:4-(Cytidine 5'-diphospho)-2-C-methyl-D-erythritol 2-phosphotransferase | 4--cytidine5-diphospho-2-C-methyl-D-erythritol + ATP -> ADP + H+ + 2-phospho-4--cytidine5-diphospho-2-C-methyl-D-erythritol | cytosol | 2.7.1.148 | MDA3823134.1 | -
2-Phospho-4-(cytidine 5'-diphospho)-2-C-methyl-D-erythritol CMP-lyase (cyclizing) | 2-phospho-4--cytidine5-diphospho-2-C-methyl-D-erythritol <-> 2-C-methyl-D-erythritol2-4-cyclodiphosphate + CMP | cytosol | 4.6.1.12 | MDA3823825.1 | -
(E)-4-hydroxy-3-methylbut-2-en-1-yl-diphosphate:oxidized ferredoxinoxidoreductase (hydrating) | 2 H+ + 2-C-methyl-D-erythritol2-4-cyclodiphosphate + 2 Reducedferredoxin -> H2O + 1-Hydroxy-2-methyl-2-butenyl 4-diphosphate + 2 Oxidizedferredoxin | cytosol | 1.17.7.1 | - | -
1-hydroxy-2-methyl-2-(E)-butenyl 4-diphosphate reductase (dmpp) | 1-Hydroxy-2-methyl-2-butenyl 4-diphosphate + NADH + H+ -> DMAPP + H2O + NAD | cytosol | 1.17.1.2 | MDA3823721.1 | -
isopentenyl-diphosphate:NAD(P)+ oxidoreductase | NADPH + H+ + 1-Hydroxy-2-methyl-2-butenyl 4-diphosphate -> H2O + NADP + Isopentenyldiphosphate | cytosol | 1.17.1.2 | MDA3823721.1 | -
isopentenyl phosphate kinase | ATP + H+ + Isopentenyl phosphate -> ADP + Isopentenyldiphosphate | cytosol | 2.7.4.-, 2.7.4.26 | - | -

Genes: MDA3824179.1, MDA3822114.1, MDA3823825.1, MDA3823134.1, MDA3823721.1, MDA3822112.1, MDA3821075.1

Subsystem: Terpenoid backbone biosynthesis